SRR9205575.asm1 (Gibbons-Lab/2021_microbiome_course_data): Pyrimidine catabolism
Organism: an organism or community that the file does not name
4 reactions and 3 genes.
The model file names no subsystems; reactions are grouped by the subsystem or pathway that their identifiers have in BiGG, VMH, KEGG or MetaCyc, so a group may be only a fragment of its pathway.

- 5,6-Dihydrothymine + H2O -> 3-Ureidoisobutyrate + H+ in the cytosol. Dihydropyrimidinase (dihydrothymine) (EC 3.5.2.2), encoded by k141_41_249. Rhea 37335, 37336; MetaNetX MNXR97433.
- 3-Ureidoisobutyrate + H2O + 2 H+ -> D-3-Amino-isobutanoate + CO2 + Ammonium in the cytosol. Beta-ureidopropionase (D-3-amino-isobutanoate forming), encoded by k141_68_332. MetaNetX MNXR96346.
- 5,6-dihydrouracil + NADP+ <-> H+ + NADPH + Uracil in the cytosol. Dihydrouracil dehydrogenase (NADP) (EC 1.3.1.2), encoded by k141_68_356. Rhea 18093, 18094; KEGG R00978; MetaNetX MNXR97814.
- 5,6-Dihydrothymine + NADP+ <-> H+ + NADPH + Thymine in the cytosol. Dihydrothymin dehydrogenase (NADP) (EC 1.3.1.2), encoded by k141_68_356. MetaNetX MNXR97815.